Cardiolipin Biosynthesis CL(10:0/i-13:0/i-18:0/i-20:0) (PW182680)

Organism: Homo sapiens
Category: Metabolic

Description:
Cardiolipin (CL) is an important component of the inner mitochondrial membrane where it constitutes about 20% of the total lipid composition. It is essential for the optimal function of numerous enzymes that are involved in mitochondrial energy metabolism (Wikipedia). Cardiolipin biosynthesis occurs mainly in the mitochondria, but there also exists an alternative synthesis route for CDP-diacylglycerol that takes place in the endoplasmic reticulum. This second route may supplement this pathway. All membrane-localized enzymes are coloured dark green in the image. First, dihydroxyacetone phosphate (or glycerone phosphate) from glycolysis is used by the cytosolic enzyme glycerol-3-phosphate dehydrogenase [NAD(+)] to synthesize sn-glycerol 3-phosphate. Second, the mitochondrial outer membrane enzyme glycerol-3-phosphate acyltransferase esterifies an acyl-group to the sn-1 position of sn-glycerol 3-phosphate to form 1-acyl-sn-glycerol 3-phosphate (lysophosphatidic acid or LPA). Third, the enzyme 1-acyl-sn-glycerol-3-phosphate acyltransferase converts LPA into phosphatidic acid (PA or 1,2-diacyl-sn-glycerol 3-phosphate) by esterifying an acyl-group to the sn-2 position of the glycerol backbone. PA is then transferred to the inner mitochondrial membrane to continue cardiolipin synthesis. Fourth, magnesium-dependent phosphatidate cytidylyltransferase catalyzes the conversion of PA into CDP-diacylglycerol. Fifth, CDP-diacylglycerol--glycerol-3-phosphate 3-phosphatidyltransferase synthesizes phosphatidylglycerophosphate (PGP). Sixth, phosphatidylglycerophosphatase and protein-tyrosine phosphatase dephosphorylates PGP to form phosphatidylglycerol (PG). Last, cardiolipin synthase catalyzes the synthesis of cardiolipin by transferring a phosphatidyl group from a second CDP-diacylglycerol to PG. It requires a divalent metal cation cofactor.

Proteins:
Glycerol-3-phosphate dehydrogenase [NAD(+)], cytoplasmic (GPD1, P21695); 1-Acyl-sn-glycerol-3-phosphate acyltransferase epsilon (AGPAT5, Q9NUQ2); Phosphatidate cytidylyltransferase 2 (CDS2, O95674); CDP-diacylglycerol--glycerol-3-phosphate 3-phosphatidyltransferase, mitochondrial (PGS1, Q32NB8); Phosphatidylglycerophosphatase and protein-tyrosine phosphatase 1 (PTPMT1, Q8WUK0); Cardiolipin synthase (CRLS1, Q9UJA2); Glycerol-3-phosphate acyltransferase

Genes in the diagram:
GPAM

Metabolites:
CDP-DG(i-18:0/i-20:0); Coenzyme A; Cytidine monophosphate; Cytidine triphosphate; Decanoyl-CoA; Dihydroxyacetone phosphate; Glycerol 3-phosphate; Hydrogen Ion; Isotridecanoyl-CoA; LysoPA(10:0/0:0); NAD; NADH; PA(10:0/i-13:0); PG(16:0/16:0); Phosphate; Pyrophosphate; Water

Reactions among these elements:
1. Dihydroxyacetone phosphate + NADH => Glycerol 3-phosphate + NAD; catalysed by Glycerol-3-phosphate dehydrogenase [NAD(+)], cytoplasmic (GPD1)
2. Decanoyl-CoA + Glycerol 3-phosphate => Coenzyme A + LysoPA(10:0/0:0); catalysed by Glycerol-3-phosphate acyltransferase (GPAM), glycerol-3-phosphate acyltransferase
3. LysoPA(10:0/0:0) + Isotridecanoyl-CoA => Coenzyme A + PA(10:0/i-13:0); catalysed by 1-Acyl-sn-glycerol-3-phosphate acyltransferase epsilon

References:
PMID 16678169, PMID 21173190, PMID 22409430, PMID 18238778